AGORA2 Clostridium botulinum F str Langeland: Pyrimidine catabolism
Organism: Clostridium botulinum F str Langeland
18 reactions and 24 genes.

1. Cytosine Deaminase (CSND), EC 3.5.4.1
   cytosine + Water + proton => Ammonium + uracil  (cytosol)
   Genes: WP_012100066.1 or CLI_RS10405

2. Pyrimidine-Nucleoside Phosphorylase (Uracil) (PYNP2r), EC 2.4.2.2, 2.4.2.3
   hydrogenphosphate + Uridine <=> alpha-D-Ribose 1-phosphate + uracil  (cytosol)
   Genes: WP_012099843.1 or CLI_RS09140

3. pyrimidine nucleoside phosphorylase cytosine (PYNP1r), EC 2.4.2.2
   cytosine + alpha-D-Ribose 1-phosphate <=> Cytidine + hydrogenphosphate  (cytosol)
   Genes: CLI_RS09140 or WP_012099843.1

4. Cytidine Deaminase (CYTD), EC 3.5.4.5
   Cytidine + Water + proton => Ammonium + Uridine  (cytosol)
   Genes: (WP_003357963.1 or CLI_RS01480 or WP_003355957.1 or WP_011948047.1 or CLI_RS14660) or CLI_RS06085

5. dCMP deaminase irreversible (DCMPDAi)
   dCMP + Water + proton => dUMP + Ammonium  (cytosol)
   Genes: CLI_RS00870

6. 5-Nucleotidase (dUMP) (NTD1), EC 3.1.3.5, 3.1.3.89
   dUMP + Water => Deoxyuridine + hydrogenphosphate  (cytosol)
   Genes: CLI_RS01330

7. dCTP aminohydrolase (dUMP-forming) (DCTPAH)
   dCTP + 2 Water => dUMP + Ammonium + Diphosphate  (cytosol)
   Genes: CLI_RS14660 or WP_003355957.1 or WP_011948047.1 or CLI_RS01480 or WP_003357963.1

8. Deoxycytidine Deaminase (DCYTD), EC 3.5.4.5
   Deoxycytidine + Water + proton => Deoxyuridine + Ammonium  (cytosol)
   Genes: (WP_003357963.1 or CLI_RS01480 or WP_003355957.1 or WP_011948047.1 or CLI_RS14660) or CLI_RS06085

9. NAD dependent dihydoorotic acid dehydrogenase (DHORDnad)
   (S)-dihydroorotate + Nicotinamide adenine dinucleotide => proton + Nicotinamide adenine dinucleotide - reduced + Orotate  (cytosol)
   Genes: 441772.13.3285_11.peg or 441772.13.3286_10.peg

10. Dihydropyrimidinase (5, 6-Dihydrouracil) (DHPM1), EC 3.5.2.2
   5,6-dihydrouracil + Water => N-carbamoyl-beta-alaninate + proton  (cytosol)
   Genes: WP_012100674.1 or CLI_RS04265

11. B-Ureidopropionase (UPPN), EC 3.5.1.6
   N-carbamoyl-beta-alaninate + Water + 2 proton => beta-alanine + Carbon dioxide + Ammonium  (cytosol)
   Genes: CLI_RS03375

12. Dihydropyrimidinase (Dihydrothymine) (DHPM2), EC 3.5.2.2
   5,6-dihydrothymine + Water => 3-Ureidoisobutyrate + proton  (cytosol)
   Genes: WP_012100674.1 or CLI_RS04265

13. Beta-Ureidopropionase (D-3-Amino-Isobutanoate Forming) (BUP2)
   3-Ureidoisobutyrate + Water + 2 proton => D-3-Amino-isobutanoate + Carbon dioxide + Ammonium  (cytosol)
   Genes: CLI_RS03375

14. Dihydrothymin Dehydrogenase (NADP) (DURAD2), EC 1.3.1.2
   5,6-dihydrothymine + Nicotinamide adenine dinucleotide phosphate <=> proton + Nicotinamide adenine dinucleotide phosphate - reduced + Thymine  (cytosol)
   Genes: CLI_RS14015

15. dihydrouracil dehydrogenase (NADP) irreversible (DURADi)
   5,6-dihydrouracil + Nicotinamide adenine dinucleotide phosphate => proton + Nicotinamide adenine dinucleotide phosphate - reduced + uracil  (cytosol)
   Genes: CLI_RS14015

16. DUTP Diphosphatase (DUTPDP), EC 3.6.1.-, 3.6.1.23, 3.6.1.9
   dUTP + Water => dUMP + proton + Diphosphate  (cytosol)
   Genes: CLI_RS06400 or (CLI_RS02285 or CLI_RS01800 or WP_011987433.1 or WP_011987371.1)

17. 5-Methylcytosine aminohydrolase (MCSNAH1r), EC 3.5.4.1
   5-Methylcytosine + Water + proton => Ammonium + Thymine  (cytosol)
   Genes: CLI_RS10405 or WP_012100066.1

18. P1,P4-Bis(5-nucleosyl)-tetraphosphate nucleotidohydrolase (UP4GH), EC 3.6.1.17
   Water + P1,P4-Bis(5-uridyl) tetraphosphate; UppppU <=> 2 proton + UMP + UTP  (cytosol)
   Genes: CLI_RS06845

Genes: CLI_RS03375, WP_012100066.1, CLI_RS10405, WP_003357963.1, CLI_RS01480, WP_003355957.1, WP_011948047.1, CLI_RS14660, CLI_RS06085, CLI_RS00870, 441772.13.3285_11.peg, 441772.13.3286_10.peg, WP_012100674.1, CLI_RS04265, CLI_RS14015, CLI_RS06400, CLI_RS02285, CLI_RS01800, WP_011987433.1, WP_011987371.1, CLI_RS01330, CLI_RS09140, WP_012099843.1, CLI_RS06845